A KEGG organism pathway
Organism: Mycobacterium intracellulare subsp. yongonense (Prokaryotes > Bacteria > Actinomycetota > Mycobacterium)
The steps and any description are KEGG's general ones. This genome's genes are matched to them by orthology.

Genes
OEM_44180: DNA-directed RNA polymerase subunit beta [K03043; EC 2.7.7.6]
OEM_44170: DNA-directed RNA polymerase subunit beta prime [K03046; EC 2.7.7.6]
OEM_43100: DNA-directed RNA polymerase subunit alpha [K03040; EC 2.7.7.6]
OEM_31890: DNA-directed RNA polymerase subunit omega [K03060; EC 2.7.7.6]

Name of this pathway: RNA polymerase - Mycobacterium intracellulare subsp. yongonense
KEGG pathway myo03020
Class: Genetic Information Processing > Transcription
